Shewanella_baltica_S5_bc05__testmultiplegenomes_RAST_fbamodel_SEED_model (TheMEMOLab/SalmonMicrobialGenomeAtlas_SMGA): Peptidoglycan biosynthesis
Organism: Shewanella baltica
7 reactions and 6 genes.
The model file names no subsystems; reactions are grouped by the subsystem or pathway that their identifiers have in BiGG, VMH, KEGG or MetaCyc, so a group may be only a fragment of its pathway.

- ATP + Ala-Ala + UDP-N-acetylmuramoyl-L-alanyl-gamma-D-glutamyl-L-lysine => ADP + Phosphate + H+ + UDPMurAc(oyl-L-Ala-D-gamma-Glu-L-Lys-D-Ala-D-Ala) in the cytosol_0. UDP-N-acetylmuramoyl-L-alanyl-D-glutamyl-L-lysine:alanyl-D-alanine (EC 6.3.2.10), encoded by Shewanella_baltica_S5_bc05__testmultiplegenomes.RAST.CDS.4214.
- Undecaprenylphosphate + UDPMurAc(oyl-L-Ala-D-gamma-Glu-L-Lys-D-Ala-D-Ala) <=> UMP + MurAc(oyl-L-Ala-D-gamma-Glu-L-Lys-D-Ala-D-Ala)-diphospho- undecaprenol in the cytosol_0. UDPMurAcoyl L Ala D gamma Glu L Lys D Ala D Ala undecaprenyl phosphate phospho N acetylmuramoyl pentapeptide transferase (EC 2.7.8.13), encoded by Shewanella_baltica_S5_bc05__testmultiplegenomes.RAST.CDS.4213.
- Undecaprenylphosphate + UDP-N-acetylmuramoyl-L-alanyl-D-glutamyl-6-carboxy-L-lysyl-D-alanyl- D-alanine <=> UMP + Undecaprenyl-diphospho-N-acetylmuramoyl-L-alanyl-D-glutamyl-meso-2-6-diaminopimeloyl-D-alanyl-D-alanine in the cytosol_0. UDP N acetylmuramoyl L alanyl gamma D glutamyl meso 2 6 diaminopimeloyl D alanyl D alanine undecaprenyl phosphate phospho N acetylmuramoyl pentapeptide transferase (EC 2.7.8.13), encoded by Shewanella_baltica_S5_bc05__testmultiplegenomes.RAST.CDS.4213.
- UDP-N-acetylglucosamine + Undecaprenyl-diphospho-N-acetylmuramoyl-L-alanyl-D-glutamyl-meso-2-6-diaminopimeloyl-D-alanyl-D-alanine <=> UDP + Undecaprenyl-diphospho-N-acetylmuramoyl--N-acetylglucosamine-L-ala-D-glu-meso-2-6-diaminopimeloyl-D-ala-D-ala in the cytosol_0. UDP N acetyl D glucosamine undecaprenyl diphospho N acetylmuramoyl L alanyl gamma D glutamyl meso 2 6 diaminopimeloyl D alanyl D alanine 4 beta N acetylglucosaminlytransferase (EC 2.4.1.227), encoded by Shewanella_baltica_S5_bc05__testmultiplegenomes.RAST.CDS.4210.
- UDP-N-acetylglucosamine + MurAc(oyl-L-Ala-D-gamma-Glu-L-Lys-D-Ala-D-Ala)-diphospho- undecaprenol <=> UDP + Undecaprenyl-diphospho-N-acetylmuramoyl-(N-acetylglucosamine)-L-alanyl-gamma-D-glutamyl-L-lysyl-D-alanyl-D-alanine in the cytosol_0. UDP N acetyl D glucosamine N acetyl alpha D muramyloyl L Ala gamma D Glu L Lys D Ala D Ala diphosphoundecaprenol 4 beta N acetylglucosaminlytransferase (EC 2.4.1.227), encoded by Shewanella_baltica_S5_bc05__testmultiplegenomes.RAST.CDS.4210.
- ATP + NH3 + Undecaprenyl-diphospho-N-acetylmuramoyl-(N-acetylglucosamine)-L-alanyl-gamma-D-glutamyl-L-lysyl-D-alanyl-D-alanine => ADP + Phosphate + H+ + Undecaprenyl-diphospho-N-acetylmuramoyl-(N-acetylglucosamine)-L-alanyl-D-isoglutaminyl-L-lysyl-D-alanyl-D-alanine in the cytosol_0. Undecaprenyl diphospho N acetylmuramoyl N acetylglucosamine L alanyl gamma D glutamyl L lysyl D alanyl D alanine ammonia ligase ADP forming (EC 6.3.5.-), encoded by Shewanella_baltica_S5_bc05__testmultiplegenomes.RAST.CDS.2157 or Shewanella_baltica_S5_bc05__testmultiplegenomes.RAST.CDS.4336.
- H2O + Bactoprenyl diphosphate => Phosphate + 2 H+ + Undecaprenylphosphate in the cytosol_0. Undecaprenyl-diphosphate phosphohydrolase (EC 3.6.1.27), encoded by Shewanella_baltica_S5_bc05__testmultiplegenomes.RAST.CDS.3288.

Genes: Shewanella_baltica_S5_bc05__testmultiplegenomes.RAST.CDS.4210, Shewanella_baltica_S5_bc05__testmultiplegenomes.RAST.CDS.4213, Shewanella_baltica_S5_bc05__testmultiplegenomes.RAST.CDS.2157, Shewanella_baltica_S5_bc05__testmultiplegenomes.RAST.CDS.4336, Shewanella_baltica_S5_bc05__testmultiplegenomes.RAST.CDS.4214, Shewanella_baltica_S5_bc05__testmultiplegenomes.RAST.CDS.3288